# Taurine and hypotaurine metabolism - Microcystis sp. BLCC-F210
KEGG pathway mibl00430
Organism: Microcystis sp. BLCC-F210 (Prokaryotes > Bacteria > Cyanobacteriota > Microcystis)
The steps and any description are KEGG's general ones. This genome's genes are matched to them by orthology.
Only part of this genome's gene assignments is listed here.
Class: Metabolism > Metabolism of other amino acids

Reactions
  Acetyl-CoA <=> Acetyl phosphate. Acetyl-CoA + Orthophosphate <=> CoA + Acetyl phosphate (R00230, EC 2.3.1.8). Catalysed by phosphate acetyltransferase: pta (ACE3JL_06005).
  L-Alanine <=> Pyruvate. L-Alanine + NAD+ + H2O <=> Pyruvate + Ammonia + NADH + H+ (R00396, EC 1.4.1.1). Catalysed by alanine dehydrogenase: ald (ACE3JL_09095).

Modules complete in this genome
  Phosphate acetyltransferase-acetate kinase pathway, acetyl-CoA => acetate (M00579)
